Arginine biosynthesis in Saccharomyces cerevisiae S288C
Subsystem of The Consensus Genome-Scale Metabolic Model of Yeast (hongzhonglu/digital_cell_course), a genome-scale metabolic model of Saccharomyces cerevisiae S288C. It holds 8 reactions and 7 genes.

1. acetylglutamate kinase (r_0115), EC 1.2.1.38, 2.7.2.8
   ATP + N-acetyl-L-glutamate → ADP + N-acetyl-L-gamma-glutamyl phosphate  (mitochondrion)
   Genes: ARG56
   KEGG R02649; MetaNetX MNXR95256

2. N-acetyl-g-glutamyl-phosphate reductase (r_0759), EC 1.2.1.38, 2.7.2.8
   H+ + N-acetyl-L-gamma-glutamyl phosphate + NADPH → 2-acetamido-5-oxopentanoate + NADP(+) + phosphate  (mitochondrion)
   Genes: ARG56
   KEGG R03443; MetaNetX MNXR95530

3. acteylornithine transaminase (r_0118), EC 2.6.1.11
   2-acetamido-5-oxopentanoate + L-glutamate → 2-oxoglutarate + N(2)-acetyl-L-ornithine  (mitochondrion)
   Genes: ARG8
   KEGG R02283; MetaNetX MNXR95388

4. ornithine transacetylase (r_0818), EC 2.3.1.1, 2.3.1.35
   L-glutamate + N(2)-acetyl-L-ornithine → N-acetyl-L-glutamate + ornithine  (mitochondrion)
   Genes: ARG7
   KEGG R02282; MetaNetX MNXR102221

5. arginase (r_0206), EC 3.5.3.1
   H2O + L-arginine → ornithine + urea  (cytoplasm)
   Genes: CAR1
   KEGG R00551; MetaNetX MNXR95945

6. ornithine carbamoyltransferase (r_0816), EC 2.1.3.3
   carbamoyl phosphate + ornithine → H+ + L-citrulline + phosphate  (cytoplasm)
   Genes: ARG3
   KEGG R01398; MetaNetX MNXR102137

7. argininosuccinate synthase (r_0208), EC 6.3.4.5
   ATP + L-aspartate + L-citrulline ⇌ (N(omega)-L-arginino)succinic acid + AMP + diphosphate + H+  (cytoplasm)
   Genes: ARG1
   Evidence: PMID 35347
   KEGG R01954; MetaNetX MNXR138060
   Note: MetaNetX ID curated (PR #220)

8. argininosuccinate lyase (r_0207), EC 4.3.2.1
   (N(omega)-L-arginino)succinic acid ⇌ fumarate + L-arginine  (cytoplasm)
   Genes: ARG4
   KEGG R01086; MetaNetX MNXR138059
   Note: MetaNetX ID curated (PR #220)

Genes: ARG56, ARG8, CAR1, ARG4, ARG1, ARG3, ARG7